One subsystem of AGORA2 Enterococcus faecalis T18, a genome-scale metabolic model of Enterococcus faecalis T18, version 2.01: 172 reactions and 175 genes (part 1 of 2).

- 1,5-Diaminopentane [cytosol] -> 1,5-Diaminopentane [extracellular space]. 1,5-Diaminopentane (cadaverine) export, no gene assigned.
- 2-Oxobutanoate [extracellular space] + H+ [extracellular space] <-> 2-Oxobutanoate [cytosol] + H+ [cytosol]. 2-Oxobutanoate transport via proton symport, reversible, no gene assigned.
- 4-Aminobenzoate [extracellular space] + H+ [extracellular space] -> 4-Aminobenzoate [cytosol] + H+ [cytosol]. 4-aminobenzoic acid transport via proton symport, no gene assigned.
- 5-Fluorouracil [extracellular space] <-> 5-Fluorouracil [cytosol]. 5-Fluorouracil transport via Faciliated Diffusion, no gene assigned.
- Acetaldehyde [extracellular space] <-> Acetaldehyde [cytosol]. Acetaldehyde Reversible Transport, no gene assigned.
- N-acetyl-D-glucosamine [extracellular space] + H+ [extracellular space] -> N-acetyl-D-glucosamine [cytosol] + H+ [cytosol]. N-acetylglucosamine transport via proton symport irreversible, no gene assigned.
- N-acetyl-D-glucosamine [extracellular space] + Phosphoenolpyruvate [cytosol] -> N-acetyl-D-glucosamine 6-phosphate(2-) [cytosol] + Pyruvate [cytosol]. N-Acetyl-D-glucosamine transport via PEP:Pyr PTS (EC 2.7.1.69), encoded by WMY_RS05760 and unknown gene and WMY_RS09675 and WMY_RS09675.
- H+ [extracellular space] + Pyruvate [extracellular space] <-> H+ [cytosol] + Pyruvate [cytosol]. Transport of Pyruvate Reversible via Proton Symport, no gene assigned.
- (R)-Acetoin [extracellular space] <-> (R)-Acetoin [cytosol]. R acetoin diffusion, no gene assigned.
- Acetate [extracellular space] <-> Acetate [cytosol]. acetate transporter, no gene assigned.
- Adenine [extracellular space] + H+ [extracellular space] -> Adenine [cytosol] + H+ [cytosol]. adenine transport in via proton symport, no gene assigned.
- Adenosine [extracellular space] + H+ [extracellular space] <-> Adenosine [cytosol] + H+ [cytosol]. Adenosine Transport Cnt3, no gene assigned.
- Adenosylcobalamin [extracellular space] + ATP [cytosol] + H2O [cytosol] -> Adenosylcobalamin [cytosol] + ADP [cytosol] + H+ [cytosol] + phosphate [cytosol]. Adenosylcobalamin transport via ABC system, encoded by 1169296.3.1363_54.peg or 1169296.3.1364_56.peg or 1169296.3.1365_55.peg.
- L-alanyl-L-aspartate [extracellular space] + ATP [cytosol] + H2O [cytosol] -> ADP [cytosol] + L-alanyl-L-aspartate [cytosol] + H+ [cytosol] + phosphate [cytosol]. L-alanyl-L-aspartate transport via ABC system, encoded by (WMY_RS16205 or WMY_RS07015) or (WMY_RS16195 or WMY_RS07005) or (WMY_RS07010 or WMY_RS16210) or (WMY_RS16110 or WMY_RS06990 or WMY_RS11015 or WMY_RS14520 or WMY_RS03725 or WMY_RS17345 or WMY_RS15920 or WMY_RS06535 or WMY_RS09665 or WMY_RS07855 or WMY_RS16190).
- L-alanyl-L-glutamine [extracellular space] + ATP [cytosol] + H2O [cytosol] -> ADP [cytosol] + L-alanyl-L-glutamine [cytosol] + H+ [cytosol] + phosphate [cytosol]. L-alanyl-L-glutamine transport via ABC system, encoded by (WMY_RS07015 or WMY_RS16205) or (WMY_RS16195 or WMY_RS07005) or (WMY_RS16210 or WMY_RS07010) or (WMY_RS17345 or WMY_RS15920 or WMY_RS03725 or WMY_RS14520 or WMY_RS11015 or WMY_RS06990 or WMY_RS16110 or WMY_RS16190 or WMY_RS07855 or WMY_RS09665 or WMY_RS06535).
- L-alanyl-L-glutamate [extracellular space] + ATP [cytosol] + H2O [cytosol] -> ADP [cytosol] + L-alanyl-L-glutamate [cytosol] + H+ [cytosol] + phosphate [cytosol]. L-alanyl-L-glutamate transport via ABC system, encoded by (WMY_RS16205 or WMY_RS07015) or (WMY_RS07005 or WMY_RS16195) or (WMY_RS16210 or WMY_RS07010) or (WMY_RS15920 or WMY_RS17345 or WMY_RS03725 or WMY_RS14520 or WMY_RS11015 or WMY_RS06990 or WMY_RS16110 or WMY_RS16190 or WMY_RS07855 or WMY_RS09665 or WMY_RS06535).
- L-alanylglycine [extracellular space] + ATP [cytosol] + H2O [cytosol] -> ADP [cytosol] + L-alanylglycine [cytosol] + H+ [cytosol] + phosphate [cytosol]. L-alanylglycine transport via ABC system, encoded by (WMY_RS07015 or WMY_RS16205) or (WMY_RS16195 or WMY_RS07005) or (WMY_RS07010 or WMY_RS16210) or (WMY_RS03725 or WMY_RS17345 or WMY_RS15920 or WMY_RS14520 or WMY_RS11015 or WMY_RS06990 or WMY_RS16110 or WMY_RS16190 or WMY_RS07855 or WMY_RS09665 or WMY_RS06535).
- L-alanyl-L-histidine [extracellular space] + ATP [cytosol] + H2O [cytosol] -> ADP [cytosol] + L-alanyl-L-histidine [cytosol] + H+ [cytosol] + phosphate [cytosol]. L-alanyl-L-histidine transport via ABC system, encoded by (WMY_RS16205 or WMY_RS07015) or (WMY_RS07005 or WMY_RS16195) or (WMY_RS16210 or WMY_RS07010) or (WMY_RS06990 or WMY_RS16110 or WMY_RS17345 or WMY_RS03725 or WMY_RS15920 or WMY_RS11015 or WMY_RS14520 or WMY_RS09665 or WMY_RS06535 or WMY_RS07855 or WMY_RS16190).
- L-alanyl-L-leucine [extracellular space] + ATP [cytosol] + H2O [cytosol] -> ADP [cytosol] + L-alanyl-L-leucine [cytosol] + H+ [cytosol] + phosphate [cytosol]. L-alanyl-L-leucine transport via ABC system, encoded by (WMY_RS16205 or WMY_RS07015) or (WMY_RS07005 or WMY_RS16195) or (WMY_RS07010 or WMY_RS16210) or (WMY_RS16190 or WMY_RS07855 or WMY_RS09665 or WMY_RS06535 or WMY_RS15920 or WMY_RS17345 or WMY_RS03725 or WMY_RS14520 or WMY_RS11015 or WMY_RS06990 or WMY_RS16110).
- L-alanine [extracellular space] <-> L-alanine [cytosol]. Transport of Alanine via Pat4, encoded by 1169296.3.923.peg.
- L-alanyl-L-threonine [extracellular space] + ATP [cytosol] + H2O [cytosol] -> ADP [cytosol] + L-alanyl-L-threonine [cytosol] + H+ [cytosol] + phosphate [cytosol]. L-alanyl-L-threonine transport via ABC system, encoded by (WMY_RS07015 or WMY_RS16205) or (WMY_RS16195 or WMY_RS07005) or (WMY_RS16210 or WMY_RS07010) or (WMY_RS09665 or WMY_RS06535 or WMY_RS16190 or WMY_RS07855 or WMY_RS06990 or WMY_RS16110 or WMY_RS17345 or WMY_RS15920 or WMY_RS03725 or WMY_RS14520 or WMY_RS11015).
- Allantoin [extracellular space] + H+ [extracellular space] <-> Allantoin [cytosol] + H+ [cytosol]. Allatoin transport in via proton symport, encoded by WMY_RS16925 or WMY_RS15755.
- Arbutin [extracellular space] + Phosphoenolpyruvate [cytosol] -> Arbutin 6-phosphate [cytosol] + Pyruvate [cytosol]. arbutin transport via PEP:Pyr PTS, encoded by unknown gene and (WMY_RS13930 or WMY_RS04600 or WMY_RS10130) and (WMY_RS04600 or WMY_RS13930 or WMY_RS10130) and (WMY_RS10130 or WMY_RS04600 or WMY_RS13930) and WMY_RS05760.
- L-arabinose [extracellular space] + ATP [cytosol] + H2O [cytosol] -> ADP [cytosol] + L-arabinose [cytosol] + H+ [cytosol] + phosphate [cytosol]. L-arabinose transport via ABC system (EC 3.6.3.17), encoded by (WMY_RS12680 and WMY_RS12675 and WMY_RS12685) or WMY_RS07140.
- L-arginine [extracellular space] + ATP [cytosol] + H2O [cytosol] -> ADP [cytosol] + L-arginine [cytosol] + H+ [cytosol] + phosphate [cytosol]. L-arginine transport via ABC system (EC 3.6.3.21), encoded by 1169296.3.228_30.peg or 1169296.3.717_30.peg.
- L-arginine [extracellular space] + Ornithine [cytosol] <-> L-arginine [cytosol] + Ornithine [extracellular space]. Y+Lat2 Utilized Transport, encoded by 1169296.3.139.peg.
- L-arginine [extracellular space] + H+ [extracellular space] -> L-arginine [cytosol] + H+ [cytosol]. L arginine transport in via proton symport, no gene assigned.
- Arsenobetaine [extracellular space] + ATP [cytosol] + H2O [cytosol] -> ADP [cytosol] + Arsenobetaine [cytosol] + H+ [cytosol] + phosphate [cytosol]. arsenobetaine transport in via ABC system, encoded by WMY_RS14125 and WMY_RS14125 and WMY_RS14120.
- L-asparagine [extracellular space] + H+ [extracellular space] <-> L-asparagine [cytosol] + H+ [cytosol]. L-asparagine reversible transport via proton symport, no gene assigned.
- L-aspartate [extracellular space] + H+ [extracellular space] <-> L-aspartate [cytosol] + H+ [cytosol]. L-aspartate reversible transport via proton symport, no gene assigned.
- calcium(2+) [extracellular space] + H+ [cytosol] -> calcium(2+) [cytosol] + H+ [extracellular space]. Calcium transport via proton antiport, irreversible, no gene assigned.
- ATP [cytosol] + Cob(I)alamin [extracellular space] + H2O [cytosol] -> ADP [cytosol] + Cob(I)alamin [cytosol] + H+ [cytosol] + phosphate [cytosol]. Cob(1)alamin transport via ABC system (EC 3.6.3.33), encoded by unknown gene and WMY_RS10285 and WMY_RS10275 and WMY_RS10280.
- ATP [cytosol] + Cob(II)alamin [extracellular space] + H2O [cytosol] -> ADP [cytosol] + Cob(II)alamin [cytosol] + H+ [cytosol] + phosphate [cytosol]. Cob(II)alamin transport via ABC system, encoded by WMY_RS10280 and WMY_RS10275 and WMY_RS10285.
- ATP [cytosol] + Cadmium [cytosol] + H2O [cytosol] -> ADP [cytosol] + Cadmium [extracellular space] + H+ [cytosol] + phosphate [cytosol]. cadmium transport out via ABC system (EC 3.6.3.3, 3.6.3.46), encoded by WMY_RS06000 or WMY_RS06835 or WMY_RS09460 or WMY_RS14050 or WMY_RS04730.
- cellobiose [extracellular space] + Phosphoenolpyruvate [cytosol] -> 6-Phospho-beta-D-glucosyl-(1,4)-D-glucose [cytosol] + Pyruvate [cytosol]. cellobiose transport via PEPPyr PTS, encoded by (WMY_RS07540 and (WMY_RS06655 or WMY_RS09765 or WMY_RS08330 or WMY_RS04705 or WMY_RS07545 or WMY_RS07515)) or (WMY_RS10910 or WMY_RS08325 or WMY_RS07510 or WMY_RS07535).
- ATP [cytosol] + L-cysteinylglycine [extracellular space] + H2O [cytosol] -> ADP [cytosol] + L-cysteinylglycine [cytosol] + H+ [cytosol] + phosphate [cytosol]. L-cysteinylglycine transport via ABC system, encoded by (WMY_RS07015 or WMY_RS16205) or (WMY_RS07005 or WMY_RS16195) or (WMY_RS16210 or WMY_RS07010) or (WMY_RS06990 or WMY_RS16110 or WMY_RS17345 or WMY_RS03725 or WMY_RS15920 or WMY_RS11015 or WMY_RS14520 or WMY_RS09665 or WMY_RS06535 or WMY_RS07855 or WMY_RS16190).
- ATP [cytosol] + Choline [extracellular space] + H2O [cytosol] -> ADP [cytosol] + Choline [cytosol] + H+ [cytosol] + phosphate [cytosol]. choline transport via ABC system, encoded by WMY_RS06795 and WMY_RS06790 and WMY_RS06785 and WMY_RS06800.
- ATP [cytosol] + Choline sulfate [extracellular space] + H2O [cytosol] -> ADP [cytosol] + Choline sulfate [cytosol] + H+ [cytosol] + phosphate [cytosol]. Choline ABC transport, encoded by WMY_RS06795 and WMY_RS06785 and WMY_RS06790 and WMY_RS06800.
- Citrate [extracellular space] + H+ [extracellular space] -> Citrate [cytosol] + H+ [cytosol]. citrate transport in via proton symport, no gene assigned.
- CO2 [extracellular space] <-> CO2 [cytosol]. CO2 Transporter via Diffusion, no gene assigned.
- Co2+ [cytosol] <-> Co2+ [extracellular space]. cobalt transport in/out via permease (no H+), encoded by WMY_RS07385.
- ATP [cytosol] + L-Carnitine [extracellular space] + H2O [cytosol] -> ADP [cytosol] + L-Carnitine [cytosol] + H+ [cytosol] + phosphate [cytosol]. L-carnitine transport via ABC system, encoded by WMY_RS06795 and WMY_RS06790 and WMY_RS06785 and WMY_RS06800.
- cytosine [extracellular space] + H+ [extracellular space] -> cytosine [cytosol] + H+ [cytosol]. cytosine transport in via proton symport, encoded by WMY_RS16925.
- ATP [cytosol] + crotonobetaine [extracellular space] + H2O [cytosol] -> ADP [cytosol] + crotonobetaine [cytosol] + H+ [cytosol] + phosphate [cytosol]. Crotono-betaine ABC transport, encoded by WMY_RS14120 and WMY_RS14125 and WMY_RS14125.
- L-cysteine [extracellular space] + H+ [extracellular space] <-> L-cysteine [cytosol] + H+ [cytosol]. L-cysteine reversible transport via proton symport, no gene assigned.
- ATP [cytosol] + Gemcitabine [extracellular space] + H2O [cytosol] -> ADP [cytosol] + Gemcitabine [cytosol] + H+ [cytosol] + phosphate [cytosol]. Gemcitabine (2,2-difluorodeoxycytidine) Purine nucleoside ABC transporter, encoded by 1169296.3.164_22.peg or 1169296.3.165_23.peg or 1169296.3.167_25.peg.
- 2,2-Difluorodeoxyuridine [cytosol] -> 2,2-Difluorodeoxyuridine [extracellular space]. 2,2-Difluorodeoxyuridine export, encoded by 1169296.3.164_22.peg or 1169296.3.165_23.peg or 1169296.3.167_25.peg.
- L-dopa [extracellular space] + Dopamine [cytosol] <-> L-dopa [cytosol] + Dopamine [extracellular space]. L-Dopa/Dopamine antiport, encoded by 1169296.3.408.peg.
- L-dopa [extracellular space] + Dopamine [cytosol] + H+ [cytosol] + Sodium [extracellular space] <-> L-dopa [cytosol] + Dopamine [extracellular space] + H+ [extracellular space] + Sodium [cytosol]. L-Dopa/Dopamine antiport via Na+ and proton, encoded by 1169296.3.409.peg.
- ATP [cytosol] + 2-deoxy-D-ribose [extracellular space] + H2O [cytosol] -> ADP [cytosol] + 2-deoxy-D-ribose [cytosol] + H+ [cytosol] + phosphate [cytosol]. Deoxyribose transport via ABC system, encoded by unknown gene and WMY_RS15570 and unknown genes.
- Ethanolamine [extracellular space] + H+ [extracellular space] -> Ethanolamine [cytosol] + H+ [cytosol]. Ethanolamine transport in via proton symport, encoded by WMY_RS10185.
- Ethanol [extracellular space] + H+ [extracellular space] <-> Ethanol [cytosol] + H+ [cytosol]. ethanol reversible transport via proton symport, no gene assigned.
- 5-Fluorocytosine [extracellular space] <-> 5-Fluorocytosine [cytosol]. 5-fluorocytosine transport via Faciliated Diffusion, no gene assigned.
- ATP [cytosol] + Fe2+ [extracellular space] + H2O [cytosol] -> ADP [cytosol] + Fe2+ [cytosol] + H+ [cytosol] + phosphate [cytosol]. iron (II) transport via ABC system, encoded by WMY_RS05320.
- ATP [cytosol] + Fe3+ [extracellular space] + H2O [cytosol] -> ADP [cytosol] + Fe3+ [cytosol] + H+ [cytosol] + phosphate [cytosol]. iron (III) transport via ABC system (EC 3.6.3.30), no gene assigned.
- ATP [cytosol] + Ferrichrome [extracellular space] + H2O [cytosol] -> ADP [cytosol] + Ferrichrome [cytosol] + H+ [cytosol] + phosphate [cytosol]. Ferrichrome transport via ABC module, encoded by (WMY_RS16120 and (WMY_RS16125 or WMY_RS16130) and WMY_RS16115) or (WMY_RS04110 and unknown genes.
- ATP [cytosol] + Folate [cytosol] + H2O [cytosol] -> ADP [cytosol] + Folate [extracellular space] + H+ [cytosol] + phosphate [cytosol]. Folate Transport by ABCa11, encoded by 1169296.3.763_25.peg.
- Folate [cytosol] -> Folate [extracellular space]. Folate secretion, no gene assigned.
- Formate [extracellular space] + H+ [extracellular space] <-> Formate [cytosol] + H+ [cytosol]. formate transport in via proton symport, encoded by WMY_RS16055 or WMY_RS09390.
- D-Fructose [extracellular space] + Phosphoenolpyruvate [cytosol] -> D-Fructose 1-phosphate [cytosol] + Pyruvate [cytosol]. D-fructose transport via PEP:Pyr PTS, encoded by (WMY_RS09700 or WMY_RS09690 or WMY_RS09695 or WMY_RS05790) and (WMY_RS05790 or WMY_RS09690 or WMY_RS09700) and WMY_RS05760 and unknown gene and (WMY_RS05790 or WMY_RS09690 or WMY_RS09700).
- D-Fructose [extracellular space] <-> D-Fructose [cytosol]. Transport of D-Fructose via Uniport, no gene assigned.
- galactitol [extracellular space] + Phosphoenolpyruvate [cytosol] -> Galactitol 1-phosphate [cytosol] + Pyruvate [cytosol]. Galactitol transport via PEP:Pyr PTS, encoded by WMY_RS05760 and unknown genes.
- ATP [cytosol] + D-Galactose [extracellular space] + H2O [cytosol] -> ADP [cytosol] + D-Galactose [cytosol] + H+ [cytosol] + phosphate [cytosol]. D-galactose transport via ABC system (EC 3.6.3.17), no gene assigned.
- D-Glucosamine [extracellular space] + Phosphoenolpyruvate [cytosol] -> D-Glucosamine 6-phosphate [cytosol] + Pyruvate [cytosol]. D-glucosamine transport via PEP:Pyr PTS, encoded by WMY_RS05760 and unknown gene.
- ATP [cytosol] + gamma-butyrobetaine [extracellular space] + H2O [cytosol] -> ADP [cytosol] + gamma-butyrobetaine [cytosol] + H+ [cytosol] + phosphate [cytosol]. gbbtn[c] ABC transport, encoded by WMY_RS14120 and WMY_RS14125 and WMY_RS14125.
- D-gluconate [extracellular space] + H+ [extracellular space] <-> D-gluconate [cytosol] + H+ [cytosol]. D-gluconate transport via proton symport, reversible, no gene assigned.
- ATP [cytosol] + D-glucose [extracellular space] + H2O [cytosol] -> ADP [cytosol] + D-glucose [cytosol] + H+ [cytosol] + phosphate [cytosol]. D-glucose transport via ABC system (EC 3.6.3.17), encoded by (WMY_RS12675 and WMY_RS12680 and WMY_RS12685) or WMY_RS07140.
- D-glucose [extracellular space] + Phosphoenolpyruvate [cytosol] -> D-Glucose 6-phosphate [cytosol] + Pyruvate [cytosol]. D-glucose transport via PEP:Pyr PTS, encoded by unknown genes and WMY_RS13360) or (WMY_RS05760 and unknown genes and WMY_RS13360) or ((WMY_RS03570 or WMY_RS07235) and (WMY_RS07235 or WMY_RS03570)).
- L-glutamate [extracellular space] + H+ [extracellular space] <-> L-glutamate [cytosol] + H+ [cytosol]. L-glutamate transport via proton symport, reversible, encoded by WMY_RS04890.
- ATP [cytosol] + Glycyl-L-asparagine [extracellular space] + H2O [cytosol] -> ADP [cytosol] + Glycyl-L-asparagine [cytosol] + H+ [cytosol] + phosphate [cytosol]. Glycyl-L-asparagine transport via ABC system, encoded by (WMY_RS16205 or WMY_RS07015) or (WMY_RS07005 or WMY_RS16195) or (WMY_RS07010 or WMY_RS16210) or (WMY_RS06990 or WMY_RS16110 or WMY_RS17345 or WMY_RS03725 or WMY_RS15920 or WMY_RS11015 or WMY_RS14520 or WMY_RS09665 or WMY_RS06535 or WMY_RS07855 or WMY_RS16190).
- ATP [cytosol] + Glycyl-L-aspartate [extracellular space] + H2O [cytosol] -> ADP [cytosol] + Glycyl-L-aspartate [cytosol] + H+ [cytosol] + phosphate [cytosol]. Glycyl-L-aspartate transport via ABC system, encoded by (WMY_RS07015 or WMY_RS16205) or (WMY_RS07005 or WMY_RS16195) or (WMY_RS16210 or WMY_RS07010) or (WMY_RS07855 or WMY_RS16190 or WMY_RS06535 or WMY_RS09665 or WMY_RS11015 or WMY_RS14520 or WMY_RS17345 or WMY_RS15920 or WMY_RS03725 or WMY_RS16110 or WMY_RS06990).
- ATP [cytosol] + glycine betaine [extracellular space] + H2O [cytosol] -> ADP [cytosol] + glycine betaine [cytosol] + H+ [cytosol] + phosphate [cytosol]. Glycine betaine transport via ABC system, encoded by (WMY_RS14125 and WMY_RS14125 and WMY_RS14120) or WMY_RS05580 or WMY_RS05585 or WMY_RS14120.
- ATP [cytosol] + Gly-Cys [extracellular space] + H2O [cytosol] -> ADP [cytosol] + Gly-Cys [cytosol] + H+ [cytosol] + phosphate [cytosol]. Gly-Cys ABC transporter, encoded by (WMY_RS07015 or WMY_RS16205) or (WMY_RS16195 or WMY_RS07005) or (WMY_RS16210 or WMY_RS07010) or (WMY_RS09665 or WMY_RS06535 or WMY_RS16190 or WMY_RS07855 or WMY_RS06990 or WMY_RS16110 or WMY_RS15920 or WMY_RS17345 or WMY_RS03725 or WMY_RS14520 or WMY_RS11015).
- Glycerol [cytosol] <-> Glycerol [extracellular space]. Glycerol Transport via Channel, encoded by WMY_RS11250 or WMY_RS11550.
- ATP [cytosol] + Glycyl-L-glutamine [extracellular space] + H2O [cytosol] -> ADP [cytosol] + Glycyl-L-glutamine [cytosol] + H+ [cytosol] + phosphate [cytosol]. Glycyl-L-glutamine transport via ABC system, encoded by (WMY_RS16205 or WMY_RS07015) or (WMY_RS07005 or WMY_RS16195) or (WMY_RS07010 or WMY_RS16210) or (WMY_RS06990 or WMY_RS16110 or WMY_RS15920 or WMY_RS17345 or WMY_RS03725 or WMY_RS14520 or WMY_RS11015 or WMY_RS09665 or WMY_RS06535 or WMY_RS16190 or WMY_RS07855).
- ATP [cytosol] + Glycyl-L-glutamate [extracellular space] + H2O [cytosol] -> ADP [cytosol] + Glycyl-L-glutamate [cytosol] + H+ [cytosol] + phosphate [cytosol]. Glycyl-L-glutamate transport via ABC system, encoded by (WMY_RS07015 or WMY_RS16205) or (WMY_RS16195 or WMY_RS07005) or (WMY_RS16210 or WMY_RS07010) or (WMY_RS09665 or WMY_RS06535 or WMY_RS16190 or WMY_RS07855 or WMY_RS06990 or WMY_RS16110 or WMY_RS03725 or WMY_RS17345 or WMY_RS15920 or WMY_RS14520 or WMY_RS11015).
- Glycylleucine [extracellular space] + H+ [extracellular space] -> Glycylleucine [cytosol] + H+ [cytosol]. Transport of Glycylleucine by the Apical Pept1 Amino Acid Transporters, encoded by (WMY_RS07015 or WMY_RS16205) or (WMY_RS07005 or WMY_RS16195) or (WMY_RS07010 or WMY_RS16210) or (WMY_RS07855 or WMY_RS16190 or WMY_RS09665 or WMY_RS06535 or WMY_RS17345 or WMY_RS03725 or WMY_RS15920 or WMY_RS11015 or WMY_RS14520 or WMY_RS06990 or WMY_RS16110).
- ATP [cytosol] + Glycyl-L-methionine [extracellular space] + H2O [cytosol] -> ADP [cytosol] + Glycyl-L-methionine [cytosol] + H+ [cytosol] + phosphate [cytosol]. Glycyl-L-methionine transport via ABC system, encoded by (WMY_RS07015 or WMY_RS16205) or (WMY_RS07005 or WMY_RS16195) or (WMY_RS16210 or WMY_RS07010) or (WMY_RS06535 or WMY_RS09665 or WMY_RS07855 or WMY_RS16190 or WMY_RS16110 or WMY_RS06990 or WMY_RS11015 or WMY_RS14520 or WMY_RS17345 or WMY_RS15920 or WMY_RS03725).
- ATP [cytosol] + Glycylphenylalanine [extracellular space] + H2O [cytosol] -> ADP [cytosol] + Glycylphenylalanine [cytosol] + H+ [cytosol] + phosphate [cytosol]. Glycyl-L-phenylalanine transport via ABC system, encoded by (WMY_RS07015 or WMY_RS16205) or (WMY_RS16195 or WMY_RS07005) or (WMY_RS16210 or WMY_RS07010) or (WMY_RS11015 or WMY_RS14520 or WMY_RS03725 or WMY_RS17345 or WMY_RS15920 or WMY_RS16110 or WMY_RS06990 or WMY_RS07855 or WMY_RS16190 or WMY_RS06535 or WMY_RS09665).

Subsystem: Transport, extracellular